# Quorum sensing - Alteromonas sp. RKMC-009
KEGG pathway alr02024
Organism: Alteromonas sp. RKMC-009 (Prokaryotes > Bacteria > other Gammaproteobacteria > Alteromonas)
Projected from a reference pathway through KEGG orthologs, so not all of it need apply to this organism.
Class: Cellular Processes > Cellular community - prokaryotes

## Interactions and regulation (reference wiring, genes placed by orthology)
  DS731_07920 [glrK] activates DS731_07930 [glrR] by phosphorylation.

## Genes
  hfq (DS731_02490): RNA chaperone Hfq [K03666]
  DS731_08455: anthranilate synthase component 1 [K01657; EC 4.1.3.27]
  DS731_08450: aminodeoxychorismate/anthranilate synthase component II [K01658; EC 4.1.3.27]
  DS731_06000: glycosyltransferase family 2 protein [K12990; EC 2.4.1.-]
  DS731_07845: 3-deoxy-7-phosphoheptulonate synthase [K01626; EC 2.5.1.54]
  DS731_08195: 3-deoxy-7-phosphoheptulonate synthase class II [K01626; EC 2.5.1.54]
  DS731_07920: HAMP domain-containing histidine kinase [K07711; EC 2.7.13.3]
  DS731_07930: response regulator [K07715]
  panP (DS731_02875): putative pyridoxal-dependent aspartate 1-decarboxylase [K01580; EC 4.1.1.15]
  DS731_16300: extracellular solute-binding protein [K02055]
  DS731_04640: ABC transporter substrate-binding protein [K01999]
  DS731_05575: ABC transporter permease [K01999]
  DS731_05570: branched-chain amino acid ABC transporter permease [K01997]
  DS731_05565: branched-chain amino acid ABC transporter permease [K01998]
  DS731_05560: ABC transporter ATP-binding protein [K01995]
  DS731_05555: ABC transporter ATP-binding protein [K01996]
  DS731_21085: pectin methylesterase [K01728; EC 4.2.2.2]
  DS731_05045: hypothetical protein [K20276]
  fadD (DS731_13775): long-chain-fatty-acid--CoA ligase FadD [K01897; EC 6.2.1.3]
  DS731_09030: AMP-dependent synthetase [K01897; EC 6.2.1.3]
  DS731_02445: transcriptional repressor [K09823]
  ribA (DS731_02105): GTP cyclohydrolase II [K01497; EC 3.5.4.25]
  ribD (DS731_14165): bifunctional diaminohydroxyphosphoribosylaminopyrimidine deaminase/5-amino-6-(5-phosphoribosylamino)uracil reductase RibD [K11752; EC 3.5.4.26, 1.1.1.193]
  DS731_18670: TolC family protein [K18139]
  DS731_17905: efflux transporter outer membrane subunit [K18139]
  DS731_16655: TolC family protein [K18139]
  DS731_03910: ABC transporter substrate-binding protein [K02035]
  DS731_12875: ABC transporter substrate-binding protein [K02035]
  DS731_03905: ABC transporter permease [K02033]
  DS731_12870: ABC transporter permease [K02033]
  DS731_03900: ABC transporter permease [K02034]
  DS731_12865: ABC transporter permease [K02034]
  DS731_03895: ABC transporter ATP-binding protein [K02031]
  DS731_12860: ABC transporter ATP-binding protein [K02031]
  yidC (DS731_21605): membrane protein insertase YidC [K03217]
  DS731_17785: peptidase S8 [K14645; EC 3.4.21.-]
  secD (DS731_15720): protein translocase subunit SecD [K12257]
  secE (DS731_18110): preprotein translocase subunit SecE [K03073]
  secG (DS731_09795): preprotein translocase subunit SecG [K03075]
  secY (DS731_02620): preprotein translocase subunit SecY [K03076]
  yajC (DS731_14730): preprotein translocase subunit YajC [K03210]
  secA (DS731_15580): preprotein translocase subunit SecA [K03070; EC 7.4.2.8]
  ftsY (DS731_02940): signal recognition particle-docking protein FtsY [K03110]
  secB (DS731_18660): protein-export chaperone SecB [K03071]
  DS731_07745: signal recognition particle protein [K03106; EC 3.6.5.4]
